Cell Envelope Biosynthesis in an organism or community that the file does not name
Subsystem of SRR9220252.asm1 (Gibbons-Lab/2021_microbiome_course_data), a genome-scale metabolic model of an organism or community that the file does not name. It holds 49 reactions and 25 genes.
The model file names no subsystems; reactions are grouped by the subsystem or pathway that their identifiers have in BiGG, VMH, KEGG or MetaCyc, so a group may be only a fragment of its pathway.

reaction | equation | compartment | EC | gene rule | PMID
D-alanine-D-alanine ligase (reversible) | 2 D-Alanine + ATP <=> ADP + D-Alanyl-D-alanine + H+ + Phosphate | cytosol | 6.3.2.4 | k141_6_37 | -
UDP-N-acetylmuramoyl-L-alanyl-D-glutamyl-meso-2,6-diaminopimeloyl-D-alanyl-D-alanine synthetase | D-Alanyl-D-alanine + ATP + UDP-N-acetylmuramoyl-L-alanyl-D-gamma-glutamyl-meso-2,6-diaminopimelate => ADP + H+ + Phosphate + UDP-N-acetylmuramoyl-L-alanyl-D-glutamyl-meso-2,6-diaminopimeloyl-D-alanyl-D-alanine | cytosol | 6.3.2.10 | k141_37_22 | -
Phospho-N-acetylmuramoyl-pentapeptide-transferase (meso-2,6-diaminopimelate) | Undecaprenyl phosphate + UDP-N-acetylmuramoyl-L-alanyl-D-glutamyl-meso-2,6-diaminopimeloyl-D-alanyl-D-alanine => Undecaprenyl-diphospho-N-acetylmuramoyl-L-alanyl-D-glutamyl-meso-2,6-diaminopimeloyl-D-alanyl-D-alanine + UMP | cytosol | 2.7.8.13 | k141_37_21 | -
UDP-N-acetylglucosamine-N-acetylmuramyl-(pentapeptide)pyrophosphoryl-undecaprenol N-acetylglucosamine transferase | UDP-N-acetyl-D-glucosamine + Undecaprenyl-diphospho-N-acetylmuramoyl-L-alanyl-D-glutamyl-meso-2,6-diaminopimeloyl-D-alanyl-D-alanine => H+ + Undecaprenyl-diphospho-N-acetylmuramoyl-(N-acetylglucosamine)-L-ala-D-glu-meso-2,6-diaminopimeloyl-D-ala-D-ala + UDP | cytosol | 2.4.1.227 | k141_37_18 | -
Ethanolamine ammonia-lyase | Ethanolamine => Acetaldehyde + Ammonium | cytosol | 4.3.1.7 | - | -
Fatty-acid-CoA ligase (decanoate transport via vectoral Co-A coupling) | ATP [cytosol] + CoA [cytosol] + Decanoate (n-C10:0) [periplasm] + H+ [periplasm] => AMP [cytosol] + Decanoyl-CoA (n-C10:0CoA) [cytosol] + H+ [cytosol] + Diphosphate [cytosol] | several | - | k141_51_14 or k141_5_26 or k141_63_43 | -
Fatty-acid-CoA thioesterase (decanoate) | Decanoyl-CoA (n-C10:0CoA) + H2O => CoA + Decanoate (n-C10:0) + H+ | cytosol | 3.1.2.2 | k141_26_61 | -
Fatty-acid-CoA ligase (dodecanoate transport via vectoral Co-A coupling) | ATP [cytosol] + CoA [cytosol] + Dodecanoate (n-C12:0) [periplasm] + H+ [periplasm] => AMP [cytosol] + Dodecanoyl-CoA (n-C12:0CoA) [cytosol] + H+ [cytosol] + Diphosphate [cytosol] | several | - | k141_51_14 or k141_5_26 or k141_63_43 | -
Fatty-acid-CoA thioesterase (dodecanoate) | Dodecanoyl-CoA (n-C12:0CoA) + H2O => CoA + Dodecanoate (n-C12:0) + H+ | cytosol | 3.1.2.2 | k141_26_61 | -
Acyl-[acyl-carrier-protein] synthetase  (n-C12:0) | Acyl carrier protein + ATP + Dodecanoate (n-C12:0) => AMP + Dodecanoyl-ACP (n-C12:0ACP) + Diphosphate | cytosol | 6.2.1. | k141_63_43 | -
Fatty-acyl-ACP hydrolase | Dodecanoyl-ACP (n-C12:0ACP) + H2O => Acyl carrier protein + Dodecanoate (n-C12:0) + H+ | cytosol | 3.1.2.21 | k141_27_11 | -
Acyl-[acyl-carrier-protein] synthetase  (n-C14:1) | Acyl carrier protein + ATP + Tetradecenoate (n-C14:1) => AMP + Diphosphate + Cis-tetradec-7-enoyl-[acyl-carrier protein] (n-C14:1) | cytosol | 6.2.1.20 | k141_63_43 | -
Fatty-acyl-ACP hydrolase | H2O + Cis-tetradec-7-enoyl-[acyl-carrier protein] (n-C14:1) => Acyl carrier protein + H+ + Tetradecenoate (n-C14:1) | cytosol | 3.1.2.14 | k141_27_11 | -
Acyl-[acyl-carrier-protein] synthetase  (n-C16:1) | Acyl carrier protein + ATP + Hexadecenoate (n-C16:1) => AMP + Cis-hexadec-9-enoyl-[acyl-carrier protein] (n-C16:1) + Diphosphate | cytosol | - | k141_63_43 | -
Fatty-acyl-ACP hydrolase | H2O + Cis-hexadec-9-enoyl-[acyl-carrier protein] (n-C16:1) => Acyl carrier protein + H+ + Hexadecenoate (n-C16:1) | cytosol | 3.1.2.14 | k141_27_11 | -
Acyl-[acyl-carrier-protein] synthetase  (n-C8:0) | Acyl carrier protein + ATP + Octanoate (n-C8:0) => AMP + Octanoyl-ACP (n-C8:0ACP) + Diphosphate | cytosol | 6.2.1. | k141_63_43 | -
Fatty-acyl-ACP hydrolase | H2O + Octanoyl-ACP (n-C8:0ACP) => Acyl carrier protein + H+ + Octanoate (n-C8:0) | cytosol | 3.1.2.21 | - | -
Fatty-acid-CoA ligase (tetradecanoate transport via vectoral Co-A coupling) | ATP [cytosol] + CoA [cytosol] + H+ [periplasm] + Tetradecanoate (n-C14:0) [periplasm] => AMP [cytosol] + H+ [cytosol] + Diphosphate [cytosol] + Tetradecanoyl-CoA (n-C14:0CoA) [cytosol] | several | - | k141_51_14 or k141_5_26 or k141_63_43 | -
Fatty-acid-CoA thioesterase (tetradecanoate) | H2O + Tetradecanoyl-CoA (n-C14:0CoA) => CoA + H+ + Tetradecanoate (n-C14:0) | cytosol | 3.1.2.2 | k141_26_61 | -
Fatty-acid-CoA ligase (tetradecenoate transport via vectoral Co-A coupling) | ATP [cytosol] + CoA [cytosol] + H+ [periplasm] + Tetradecenoate (n-C14:1) [periplasm] => AMP [cytosol] + H+ [cytosol] + Diphosphate [cytosol] + Tetradecenoyl-CoA (n-C14:1CoA) [cytosol] | several | - | k141_51_14 or k141_5_26 or k141_63_43 | -
Fatty-acid-CoA thioesterase (tetradecenoate) | H2O + Tetradecenoyl-CoA (n-C14:1CoA) => CoA + H+ + Tetradecenoate (n-C14:1) | cytosol | - | k141_26_61 | -
Fatty-acid-CoA ligase (hexadecanoate transport via vectoral Co-A coupling) | ATP [cytosol] + CoA [cytosol] + H+ [periplasm] + Hexadecanoate (n-C16:0) [periplasm] => AMP [cytosol] + H+ [cytosol] + Palmitoyl-CoA (n-C16:0CoA) [cytosol] + Diphosphate [cytosol] | several | - | k141_51_14 or k141_5_26 or k141_63_43 | -
Fatty-acid-CoA thioesterase (hexadecanoate) | H2O + Palmitoyl-CoA (n-C16:0CoA) => CoA + H+ + Hexadecanoate (n-C16:0) | cytosol | 3.1.2.2, 3.1.2.22 | k141_26_61 | -
Fatty-acid-CoA ligase (hexadecenoate transport via vectoral Co-A coupling) | ATP [cytosol] + CoA [cytosol] + H+ [periplasm] + Hexadecenoate (n-C16:1) [periplasm] => AMP [cytosol] + H+ [cytosol] + Hexadecenoyl-CoA (n-C16:1CoA) [cytosol] + Diphosphate [cytosol] | several | - | k141_51_14 or k141_5_26 or k141_63_43 | -
Fatty-acid-CoA thioesterase (hexadecenoate) | H2O + Hexadecenoyl-CoA (n-C16:1CoA) => CoA + H+ + Hexadecenoate (n-C16:1) | cytosol | - | k141_26_61 | -
Fatty-acid-CoA ligase (octadecanoate transport via vectoral Co-A coupling) | ATP [cytosol] + CoA [cytosol] + H+ [periplasm] + Octadecanoate (n-C18:0) [periplasm] => AMP [cytosol] + H+ [cytosol] + Diphosphate [cytosol] + Stearoyl-CoA (n-C18:0CoA) [cytosol] | several | - | k141_51_14 or k141_5_26 or k141_63_43 | -
Fatty-acid-CoA thioesterase (octadecanoate) | H2O + Stearoyl-CoA (n-C18:0CoA) => CoA + H+ + Octadecanoate (n-C18:0) | cytosol | 3.1.2.2 | k141_26_61 | -
Fatty-acid-CoA ligase (octadecenoate transport via vectoral Co-A coupling) | ATP [cytosol] + CoA [cytosol] + H+ [periplasm] + Octadecenoate (n-C18:1) [periplasm] => AMP [cytosol] + H+ [cytosol] + Octadecenoyl-CoA (n-C18:1CoA) [cytosol] + Diphosphate [cytosol] | several | - | k141_51_14 or k141_5_26 or k141_63_43 | -
Fatty-acid-CoA thioesterase (octadecenoate) | H2O + Octadecenoyl-CoA (n-C18:1CoA) => CoA + H+ + Octadecenoate (n-C18:1) | cytosol | - | k141_26_61 | -
Fatty-acid-CoA ligase (hexanoate transport via vectoral Co-A coupling) | ATP [cytosol] + CoA [cytosol] + H+ [periplasm] + Hexanoate (n-C6:0) [periplasm] => AMP [cytosol] + H+ [cytosol] + Hexanoyl-CoA (n-C6:0CoA) [cytosol] + Diphosphate [cytosol] | several | - | k141_51_14 or k141_5_26 or k141_63_43 | -
Fatty-acid-CoA thioesterase (hexanoate) | H2O + Hexanoyl-CoA (n-C6:0CoA) => CoA + H+ + Hexanoate (n-C6:0) | cytosol | - | k141_26_61 | -
Fatty-acid-CoA ligase (octanoate transport via vectoral Co-A coupling) | ATP [cytosol] + CoA [cytosol] + H+ [periplasm] + Octanoate (n-C8:0) [periplasm] => AMP [cytosol] + H+ [cytosol] + Octanoyl-CoA (n-C8:0CoA) [cytosol] + Diphosphate [cytosol] | several | - | k141_51_14 or k141_5_26 or k141_63_43 | -
Fatty-acid-CoA thioesterase (octanoate) | H2O + Octanoyl-CoA (n-C8:0CoA) => CoA + H+ + Octanoate (n-C8:0) | cytosol | - | k141_26_61 | -
Glucosamine-1-phosphate N-acetyltransferase | Acetyl-CoA + D-Glucosamine 1-phosphate => N-Acetyl-D-glucosamine 1-phosphate + CoA + H+ | cytosol | 2.3.1.157, 2.3.1.4 | k141_30_10 | -
UDP-N-acetylglucosamine diphosphorylase | N-Acetyl-D-glucosamine 1-phosphate + H+ + UTP => Diphosphate + UDP-N-acetyl-D-glucosamine | cytosol | 2.7.7.23 | k141_30_10 | -
UDP-N-acetylglucosamine 1-carboxyvinyltransferase | Phosphoenolpyruvate + UDP-N-acetyl-D-glucosamine => Phosphate + UDP-N-acetyl-3-O-(1-carboxyvinyl)-D-glucosamine | cytosol | 2.5.1.7 | k141_45_26 | -
UDP-N-acetylenolpyruvoylglucosamine reductase | H+ + NADPH + UDP-N-acetyl-3-O-(1-carboxyvinyl)-D-glucosamine => NADP+ + UDP-N-acetylmuramate | cytosol | 1.3.1.98 | k141_31_1 or k141_35_1 | -
UDP-N-acetylmuramoyl-L-alanine synthetase | L-Alanine + ATP + UDP-N-acetylmuramate => ADP + H+ + Phosphate + UDP-N-acetylmuramoyl-L-alanine | cytosol | 6.3.2.8 | k141_37_17 | -
UDP-N-acetylmuramoyl-L-alanyl-D-glutamate synthetase | ATP + D-Glutamate + UDP-N-acetylmuramoyl-L-alanine => ADP + H+ + Phosphate + UDP-N-acetylmuramoyl-L-alanyl-D-glutamate | cytosol | 6.3.2.9 | k141_37_20 | -
UDP-N-acetylmuramoyl-L-alanyl-D-glutamyl-meso-2,6-diaminopimelate synthetase | Meso-2,6-Diaminoheptanedioate + ATP + UDP-N-acetylmuramoyl-L-alanyl-D-glutamate => ADP + H+ + Phosphate + UDP-N-acetylmuramoyl-L-alanyl-D-gamma-glutamyl-meso-2,6-diaminopimelate | cytosol | 6.3.2.13 | k141_28_32 or k141_37_20 or k141_37_22 | -
UTP-glucose-1-phosphate uridylyltransferase (irreversible) | D-Glucose 1-phosphate + H+ + UTP => Diphosphate + UDPglucose | cytosol | 2.7.7.64, 2.7.7.9 | k141_22_21 or k141_3_23 or k141_73_67 | -
Glutamine-fructose-6-phosphate transaminase | D-Fructose 6-phosphate + L-Glutamine => D-Glucosamine 6-phosphate + L-Glutamate | cytosol | 2.6.1.16 | k141_73_4 | -
Phosphoglucosamine mutase | D-Glucosamine 1-phosphate <=> D-Glucosamine 6-phosphate | cytosol | 5.4.2.10 | k141_73_16 | -
Glutamate racemase | D-Glutamate <=> L-Glutamate | cytosol | 5.1.1.3 | k141_10_47 | -
Mannose-1-phosphate guanylyltransferase (GDP) | GDP + H+ + D-Mannose 1-phosphate => GDP-D-mannose + Phosphate | cytosol | 2.7.7.22 | k141_3_23 or k141_51_22 | -
GDP-mannose mannosyl hydrolase | GDP-D-mannose + H2O => GDP + H+ + D-Mannose | cytosol | - | - | -
Myo-inositol 1-phosphatase | H2O + 1D-myo-Inositol 1-phosphate => Myo-Inositol + Phosphate | cytosol | 3.1.3.25 | k141_20_56 | -
Undecaprenyl-diphosphatase | H2O + Undecaprenyl diphosphate => H+ + Phosphate + Undecaprenyl phosphate | cytosol | - | k141_22_39 | -
Undecaprenyl-diphosphatase (periplasm) | H2O + Undecaprenyl diphosphate => H+ + Phosphate + Undecaprenyl phosphate | extracellular space | - | k141_22_39 | -